# O-Antigen nucleotide sugar biosynthesis - Mycoplasma mycoides subsp. mycoides SC PG1
KEGG pathway mmy00541
Organism: Mycoplasma mycoides subsp. mycoides SC PG1 (Prokaryotes > Bacteria > Mycoplasmatota > Mycoplasma)
Genes are placed on KEGG's reference pathway by orthology. The organism may not use every step.
Class: Metabolism > Glycan biosynthesis and metabolism

Reactions
- D-Glucose 1-phosphate <=> UDP-glucose. UTP + D-Glucose 1-phosphate <=> Diphosphate + UDP-glucose (R00289, EC 2.7.7.9). Catalysed by UTP--glucose-1-phosphate uridylyltransferase: galU (MSC_0990), galU (MSC_0110).

Other genes on the map
- galE (MSC_0971): UDP-glucose 4-epimerase [K01784; EC 5.1.3.2]
- galE (MSC_0978): UDP-glucose 4-epimerase [K01784; EC 5.1.3.2]
- galE (MSC_0985): UDPglucose 4-epimerase [K01784; EC 5.1.3.2]
- glf (MSC_0970): UDP-galactopyranose mutase [K01854; EC 5.4.99.9]
- glf (MSC_0977): UDP-galactopuranose mutase [K01854; EC 5.4.99.9]
- glf (MSC_0984): UDP-galactopyranose mutase [K01854; EC 5.4.99.9]
- pmi (MSC_0495): mannose-6-phosphate isomerase [K01809; EC 5.3.1.8]
